One subsystem of ijo1366_reduced (dmccloskey/SBaaS), a genome-scale metabolic model of Escherichia coli str. K-12 substr. MG1655: 12 reactions and 2 genes.

1. cardiolipin synthase (periplasmic, n-C16:0)
   2 Phosphatidylglycerol (dihexadecanoyl, n-C16:0) => cardiolipin (tetrahexadecanoyl, n-C16:0) + Glycerol  (periplasm)
   Genes: clsB [b0789] or clsA [b1249]

2. cardiolipin synthase (periplasmic, n-C16:1)
   2 Phosphatidylglycerol (dihexadec-9-enoyl, n-C16:1) => cardiolipin (tetrahexadec-9-enoyl, n-C16:1) + Glycerol  (periplasm)
   Genes: clsA [b1249] or clsB [b0789]

3. cardiolipin synthase (periplasmic, n-C18:1)
   2 Phosphatidylglycerol (dioctadec-11-enoyl, n-C18:1) => cardiolipin (tetraoctadec-11-enoyl, n-C18:1) + Glycerol  (periplasm)
   Genes: clsB [b0789] or clsA [b1249]

4. GLYCPHOSPHOLIPID_4
   H+ + 2 cis-hexadec-9-enoyl-[acyl-carrier protein] (n-C16:1) + CTP + Glycerol 3-phosphate => Diphosphate + 2 acyl carrier protein + CDP-1,2-dihexadec-9-enoylglycerol  (cytoplasm)

5. GLYCPHOSPHOLIPID_9
   CDP-1,2-dihexadec-9-enoylglycerol + H2O + Glycerol 3-phosphate => Phosphatidylglycerol (dihexadec-9-enoyl, n-C16:1) + CMP + H+ + Phosphate  (cytoplasm)

6. GLYCPHOSPHOLIPID_6
   CDP-1,2-dihexadec-9-enoylglycerol + L-Serine => CMP + phosphatidylethanolamine (dihexadec-9enoyl, n-C16:1) + CO2  (cytoplasm)

7. GLYCPHOSPHOLIPID_1
   Glycerol 3-phosphate + CTP + H+ + 2 cis-octadec-11-enoyl-[acyl-carrier protein] (n-C18:1) => Diphosphate + 2 acyl carrier protein + CDP-1,2-dioctadec-11-enoylglycerol  (cytoplasm)

8. GLYCPHOSPHOLIPID_2
   L-Serine + CDP-1,2-dioctadec-11-enoylglycerol => CMP + CO2 + phosphatidylethanolamine (dioctadec-11-enoyl, n-C18:1)  (cytoplasm)

9. GLYCPHOSPHOLIPID_5
   H2O + CDP-1,2-dioctadec-11-enoylglycerol + Glycerol 3-phosphate => CMP + Phosphatidylglycerol (dioctadec-11-enoyl, n-C18:1) + H+ + Phosphate  (cytoplasm)

10. GLYCPHOSPHOLIPID_8
   2 Palmitoyl-ACP (n-C16:0ACP) + Glycerol 3-phosphate + CTP + H+ => Diphosphate + 2 acyl carrier protein + CDP-1,2-dihexadecanoylglycerol  (cytoplasm)

11. GLYCPHOSPHOLIPID_7
   CDP-1,2-dihexadecanoylglycerol + L-Serine => CMP + phosphatidylethanolamine (dihexadecanoyl, n-C16:0) + CO2  (cytoplasm)

12. GLYCPHOSPHOLIPID_3
   Glycerol 3-phosphate + H2O + CDP-1,2-dihexadecanoylglycerol => CMP + H+ + Phosphatidylglycerol (dihexadecanoyl, n-C16:0) + Phosphate  (cytoplasm)

Genes: clsB, clsA

Subsystem: Glycerophospholipid Metabolism